KBase model GCF_000014525.1: Pyrimidine metabolism
Organism: Lacticaseibacillus paracasei ATCC 334
49 reactions and 30 genes.
The model file names no subsystems; reactions are grouped by the subsystem or pathway that their identifiers have in BiGG, VMH, KEGG or MetaCyc, so a group may be only a fragment of its pathway.

1. ATP:CMP phosphotransferase (rxn00364_c0), EC 2.7.4.14, 2.7.4.25
   ATP + CMP + H+ <=> ADP + CDP  (cytosol)
   Genes: LSEI_1378
   KEGG R00512

2. 2'-Deoxycytidine diphosphate:oxidized-thioredoxin 2'-oxidoreductase (rxn06076_c0), EC 1.17.4.1
   CDP + trdrd => H2O + dCDP + trdox  (cytosol)
   Genes: LSEI_0757 and LSEI_1468 and LSEI_1469
   KEGG R02024

3. ATP:dCDP phosphotransferase (rxn01673_c0), EC 2.7.4.6
   ATP + dCDP <=> ADP + dCTP  (cytosol)
   Genes: LSEI_0748
   KEGG R02326

4. dCTP:cytidine 5'-phosphotransferase (rxn01705_c0), EC 2.7.1.48
   dCTP + Cytidine <=> CMP + H+ + dCDP  (cytosol)
   Genes: LSEI_1669
   KEGG R02371

5. ATP:dCMP phosphotransferase (rxn01219_c0), EC 2.7.4.14, 2.7.4.25
   ATP + H+ + dCMP <=> ADP + dCDP  (cytosol)
   Genes: LSEI_1378
   KEGG R01665

6. dCTP:uridine 5'-phosphotransferase (rxn01674_c0), EC 2.7.1.48
   Uridine + dCTP <=> H+ + UMP + dCDP  (cytosol)
   Genes: LSEI_1669
   KEGG R02327

7. dATP:uridine 5'-phosphotransferase (rxn01129_c0), EC 2.7.1.48
   dATP + Uridine <=> H+ + UMP + dADP  (cytosol)
   Genes: LSEI_1669
   KEGG R01549

8. dTTP:uridine 5'-phosphotransferase (rxn01516_c0), EC 2.7.1.48
   Uridine + TTP <=> H+ + UMP + dTDP  (cytosol)
   Genes: LSEI_1669
   KEGG R02097

9. UTP:uridine 5'-phosphotransferase (rxn00712_c0), EC 2.7.1.48
   UTP + Uridine <=> UDP + H+ + UMP  (cytosol)
   Genes: LSEI_1669
   KEGG R00967

10. dGTP:uridine 5'-phosphotransferase (rxn01370_c0), EC 2.7.1.48
   dGTP + Uridine <=> H+ + UMP + dGDP  (cytosol)
   Genes: LSEI_1669
   KEGG R01880

11. GTP:uridine 5'-phosphotransferase (rxn00713_c0), EC 2.7.1.48
   GTP + Uridine <=> GDP + H+ + UMP  (cytosol)
   Genes: LSEI_1669
   KEGG R00968

12. ATP:uridine 5'-phosphotransferase (rxn00709_c0), EC 2.7.1.48
   ATP + Uridine <=> ADP + H+ + UMP  (cytosol)
   Genes: LSEI_1669
   KEGG R00964

13. dUTP:uridine 5'-phosphotransferase (rxn01679_c0), EC 2.7.1.48
   Uridine + dUTP <=> H+ + UMP + dUDP  (cytosol)
   Genes: LSEI_1669
   KEGG R02332

14. ITP:uridine 5'-phosphotransferase (rxn00715_c0), EC 2.7.1.48
   ITP + Uridine <=> H+ + IDP + UMP  (cytosol)
   Genes: LSEI_1669
   KEGG R00970

15. ITP:cytidine 5'-phosphotransferase (rxn00707_c0), EC 2.7.1.48
   ITP + Cytidine <=> CMP + H+ + IDP  (cytosol)
   Genes: LSEI_1378
   KEGG R00962

16. dUTP:cytidine 5'-phosphotransferase (rxn01706_c0), EC 2.7.1.48
   dUTP + Cytidine <=> CMP + H+ + dUDP  (cytosol)
   Genes: LSEI_1669
   KEGG R02372

17. ATP:dUDP phosphotransferase (rxn01678_c0), EC 2.7.4.6
   ATP + dUDP <=> ADP + dUTP  (cytosol)
   Genes: LSEI_0748
   KEGG R02331

18. dUTP nucleotidohydrolase (rxn01519_c0), EC 3.6.1.19, 3.6.1.23
   H2O + dUTP => PPi + 2 H+ + dUMP  (cytosol)
   Genes: LSEI_2325
   KEGG R02100

19. 5,10-Methylenetetrahydrofolate:dUMP C-methyltransferase (rxn01520_c0), EC 2.1.1.45
   5-10-Methylenetetrahydrofolate + dUMP => dTMP + Dihydrofolate  (cytosol)
   Genes: LSEI_1387
   KEGG R02101

20. ATP:dTMP phosphotransferase (rxn01513_c0), EC 2.7.4.12, 2.7.4.13, 2.7.4.9
   ATP + H+ + dTMP <=> ADP + dTDP  (cytosol)
   Genes: LSEI_2259
   KEGG R02094

21. dTTP:cytidine 5'-phosphotransferase (rxn01515_c0), EC 2.7.1.48
   TTP + Cytidine <=> CMP + H+ + dTDP  (cytosol)
   Genes: LSEI_1669
   KEGG R02096

22. ATP:dTDP phosphotransferase (rxn01512_c0), EC 2.7.4.6
   ATP + dTDP <=> ADP + TTP  (cytosol)
   Genes: LSEI_0748
   KEGG R02093

23. dGTP:cytidine 5'-phosphotransferase (rxn01510_c0), EC 2.7.1.48
   dGTP + Cytidine <=> CMP + H+ + dGDP  (cytosol)
   Genes: LSEI_1669
   KEGG R02091

24. dATP:cytidine 5'-phosphotransferase (rxn01128_c0), EC 2.7.1.48
   dATP + Cytidine <=> CMP + H+ + dADP  (cytosol)
   Genes: LSEI_1669
   KEGG R01548

25. NADPH:oxidized-thioredoxin oxidoreductase (rxn05289_c0), EC 1.6.4.5, 1.8.1.9
   NADPH + H+ + trdox <=> NADP + trdrd  (cytosol)
   Genes: LSEI_0948 and LSEI_0826
   KEGG R02016

26. 2'-Deoxyuridine 5'-triphosphate:oxydized-thioredoxin 2'-oxidoreductase (rxn05235_c0), EC 1.17.4.2
   CTP + trdrd => H2O + dCTP + trdox  (cytosol)
   Genes: LSEI_0131
   KEGG R02022

27. 2'-Deoxyuridine 5'-triphosphate:oxydized-thioredoxin 2'-oxidoreductase (rxn05236_c0), EC 1.17.4.2
   UTP + trdrd => H2O + dUTP + trdox  (cytosol)
   Genes: LSEI_0131
   KEGG R02023

28. 2'-Deoxyuridine 5'-diphosphate:oxidized-thioredoxin 2'-oxidoreductase (rxn06075_c0), EC 1.17.4.1
   UDP + trdrd => H2O + dUDP + trdox  (cytosol)
   Genes: LSEI_1469 and LSEI_1468 and LSEI_0757
   KEGG R02018

29. ATP:CDP phosphotransferase (rxn00409_c0), EC 2.7.4.6
   ATP + CDP <=> ADP + CTP  (cytosol)
   Genes: LSEI_0748
   KEGG R00570

30. UTP:ammonia ligase(ADP-forming) (rxn00410_c0), EC 6.3.4.2
   ATP + NH3 + UTP <=> ADP + Phosphate + CTP + 2 H+  (cytosol)
   Genes: LSEI_2571
   KEGG R00571

31. Orotidine-5'-phosphate:diphosphate phospho-alpha-D-ribosyl-transferase (rxn01362_c0), EC 2.4.2.10
   PRPP + Orotate => PPi + H+ + Orotidylic acid  (cytosol)
   Genes: LSEI_1449
   KEGG R01870

32. orotidine-5'-phosphate carboxy-lyase (UMP-forming) (rxn00710_c0), EC 4.1.1.23
   H+ + Orotidylic acid => CO2 + UMP  (cytosol)
   Genes: LSEI_1450
   KEGG R00965

33. (S)-Dihydroorotate amidohydrolase (rxn01465_c0), EC 3.5.2.3
   H2O + S-Dihydroorotate <=> H+ + N-Carbamoyl-L-aspartate  (cytosol)
   Genes: LSEI_1454
   KEGG R01993

34. GTP:cytidine 5'-phosphotransferase (rxn00369_c0), EC 2.7.1.-, 2.7.1.48
   GTP + Cytidine <=> GDP + CMP + H+  (cytosol)
   Genes: LSEI_1669
   KEGG R00517

35. 2',3'-Cyclic CMP 3'-nucleotidohydrolase (rxn02762_c0), EC 3.1.4.16
   H2O + 2',3'-Cyclic CMP => H+ + 3'-CMP  (cytosol)
   Genes: LSEI_1360
   KEGG R03929

36. 2',3'-Cyclic UMP 3'-nucleotidohydrolase (rxn02522_c0), EC 3.1.4.16
   H2O + 2',3'-Cyclic UMP => H+ + 3'-UMP  (cytosol)
   Genes: LSEI_1360
   KEGG R03538

37. hydrogen-carbonate:L-glutamine amido-ligase (ADP-forming, carbamate-phosphorylating) (rxn00414_c0), EC 6.3.5.5
   H2O + 2 ATP + L-Glutamine + H2CO3 => 2 ADP + Phosphate + L-Glutamate + 2 H+ + Carbamoylphosphate  (cytosol)
   Genes: LSEI_1453 and LSEI_1452
   KEGG R00575

38. Carbamoyl-phosphate:L-aspartate carbamoyltransferase (rxn01018_c0), EC 2.1.3.2
   L-Aspartate + Carbamoylphosphate => Phosphate + H+ + N-Carbamoyl-L-aspartate  (cytosol)
   Genes: LSEI_1455
   KEGG R01397

39. ATP:cytidine 5'-phosphotransferase (rxn00365_c0), EC 2.7.1.-, 2.7.1.213, 2.7.1.48
   ATP + Cytidine <=> ADP + CMP + H+  (cytosol)
   Genes: LSEI_1669
   KEGG R00513

40. Deoxycytidine aminohydrolase (rxn01800_c0), EC 3.5.4.14, 3.5.4.5
   H2O + H+ + Deoxycytidine => NH3 + Deoxyuridine  (cytosol)
   Genes: LSEI_1516
   KEGG R02485

41. deoxyuridine:orthophosphate 2-deoxy-D-ribosyltransferase (rxn01799_c0), EC 2.4.2.1, 2.4.2.23, 2.4.2.3
   Phosphate + Deoxyuridine <=> Uracil + deoxyribose-1-phosphate  (cytosol)
   Genes: LSEI_0280 or LSEI_2206
   KEGG R02484

42. uracil hydro-lyase (adding D-ribose 5-phosphate;pseudouridine-5'-phosphate-forming) (rxn00776_c0), EC 3.2.-.-, 4.2.1.70
   Uracil + ribose-5-phosphate => H2O + Pseudouridine 5'-phosphate  (cytosol)
   Genes: (LSEI_1570 and LSEI_2471) or (LSEI_0886 and LSEI_1458)
   KEGG R01055

43. UMP:diphosphate phospho-alpha-D-ribosyltransferase (rxn00711_c0), EC 2.4.2.9
   Uracil + PRPP => PPi + H+ + UMP  (cytosol)
   Genes: LSEI_1457 and LSEI_1159
   KEGG R00966

44. Uridine:phosphate alpha-D-ribosyltransferase (rxn01366_c0), EC 2.4.2.2, 2.4.2.3
   Phosphate + Uridine <=> Uracil + Ribose 1-phosphate  (cytosol)
   Genes: LSEI_2206 or LSEI_2343
   KEGG R01876

45. Cytidine:orthophosphate alpha-D-ribosyltransferase (rxn01648_c0), EC 2.4.2.2
   Phosphate + Cytidine <=> Cytosine + Ribose 1-phosphate  (cytosol)
   Genes: LSEI_2206
   KEGG R02296

46. Cytidine aminohydrolase (rxn01368_c0), EC 3.5.4.5
   H2O + H+ + Cytidine => NH3 + Uridine  (cytosol)
   Genes: LSEI_1516
   KEGG R01878

47. ATP:UDP phosphotransferase (rxn00117_c0), EC 2.7.4.6
   ATP + UDP <=> ADP + UTP  (cytosol)
   Genes: LSEI_0748
   KEGG R00156

48. UTP:L-glutamine amido-ligase (ADP-forming) (rxn00412_c0), EC 6.3.4.2
   H2O + ATP + L-Glutamine + UTP => ADP + Phosphate + L-Glutamate + CTP + 2 H+  (cytosol)
   Genes: LSEI_2571
   KEGG R00573

49. UTP:cytidine 5'-phosphotransferase (rxn00368_c0), EC 2.7.1.48
   UTP + Cytidine <=> UDP + CMP + H+  (cytosol)
   Genes: LSEI_1669
   KEGG R00516